# Cardiolipin Biosynthesis CL(12:0/i-16:0/i-17:0/i-24:0) (SMP0194329)

Organism: Homo sapiens
Category: Metabolite Pathway / Metabolic

## Summary
Cardiolipin (CL) is an important component of the inner mitochondrial membrane where it constitutes about 20% of the total lipid composition. It is essential for the optimal function of numerous enzymes that are involved in mitochondrial energy metabolism (Wikipedia). Cardiolipin biosynthesis occurs mainly in the mitochondria, but there also exists an alternative synthesis route for CDP-diacylglycerol that takes place in the endoplasmic reticulum. This second route may supplement this pathway. All membrane-localized enzymes are coloured dark green in the image. First, dihydroxyacetone phosphate (or glycerone phosphate) from glycolysis is used by the cytosolic enzyme glycerol-3-phosphate dehydrogenase [NAD(+)] to synthesize sn-glycerol 3-phosphate. Second, the mitochondrial outer membrane enzyme glycerol-3-phosphate acyltransferase esterifies an acyl-group to the sn-1 position of sn-glycerol 3-phosphate to form 1-acyl-sn-glycerol 3-phosphate (lysophosphatidic acid or LPA). Third, the enzyme 1-acyl-sn-glycerol-3-phosphate acyltransferase converts LPA into phosphatidic acid (PA or 1,2-diacyl-sn-glycerol 3-phosphate) by esterifying an acyl-group to the sn-2 position of the glycerol backbone. PA is then transferred to the inner mitochondrial membrane to continue cardiolipin synthesis. Fourth, magnesium-dependent phosphatidate cytidylyltransferase catalyzes the conversion of PA into CDP-diacylglycerol. Fifth, CDP-diacylglycerol--glycerol-3-phosphate 3-phosphatidyltransferase synthesizes phosphatidylglycerophosphate (PGP). Sixth, phosphatidylglycerophosphatase and protein-tyrosine phosphatase dephosphorylates PGP to form phosphatidylglycerol (PG). Last, cardiolipin synthase catalyzes the synthesis of cardiolipin by transferring a phosphatidyl group from a second CDP-diacylglycerol to PG. It requires a divalent metal cation cofactor.

## Reactions among these elements
1. Dihydroxyacetone phosphate + NADH => Glycerol 3-phosphate + NAD; catalyst: Glycerol-3-phosphate dehydrogenase [NAD(+)], cytoplasmic (GPD1)
2. Lauroyl-CoA + Glycerol 3-phosphate => Coenzyme A + LysoPA(12:0/0:0); catalyst: Glycerol-3-phosphate acyltransferase (GPAM), glycerol-3-phosphate acyltransferase

## Proteins
Glycerol-3-phosphate dehydrogenase [NAD(+)], cytoplasmic (GPD1, P21695); 1-Acyl-sn-glycerol-3-phosphate acyltransferase epsilon (AGPAT5, Q9NUQ2); Phosphatidate cytidylyltransferase 2 (CDS2, O95674); CDP-diacylglycerol--glycerol-3-phosphate 3-phosphatidyltransferase, mitochondrial (PGS1, Q32NB8); Phosphatidylglycerophosphatase and protein-tyrosine phosphatase 1 (PTPMT1, Q8WUK0); Cardiolipin synthase (CRLS1, Q9UJA2); Glycerol-3-phosphate acyltransferase

## Genes in the diagram
GPAM

## Metabolites
CDP-DG(i-17:0/i-24:0); Coenzyme A; Cytidine monophosphate; Cytidine triphosphate; Dihydroxyacetone phosphate; Glycerol 3-phosphate; Hydrogen Ion; Isohexadecanoyl-CoA; Lauroyl-CoA; LysoPA(12:0/0:0); NAD; NADH; PG(16:0/16:0); Phosphate; Pyrophosphate; Water

## References
PMID 16678169, PMID 21173190, PMID 22409430, PMID 18238778, PMID 24549054, PMID 7772607, PMID 14702039, PMID 17974005